AGORA2 Salmonella enterica subsp enterica serovar Montevideo str 413180: Vitamin B6 metabolism
Organism: Salmonella enterica subsp enterica serovar Montevideo str 413180
15 reactions and 22 genes.

1. Erythrose 4-phosphate dehydrogenase, EC 1.2.1.72
   D-Erythrose 4-phosphate + H2O + NAD+ ⇌ 4-Phospho-D-erythronate + 2 H+ + NADH  (cytosol)
   Genes: QX48_RS17555 or QX48_RS12830

2. Erythronate 4-phosphate (4per) dehydrogenase, EC 1.1.1.290
   4-Phospho-D-erythronate + NAD+ ⇌ H+ + NADH + 2-Oxo-3-hydroxy-4-phosphobutanoate  (cytosol)
   Genes: 858315.3.324_3.peg

3. O-Phospho-4-hydroxy-L-threonine:2-oxoglutarate aminotransferase, EC 2.6.1.52
   L-glutamate + 2-Oxo-3-hydroxy-4-phosphobutanoate ⇌ 2-Oxoglutarate + O-Phospho-4-hydroxy-L-threonine  (cytosol)
   Genes: 858315.3.1012.peg

4. 4-Hydroxy-L-threonine synthase, EC 4.2.3.1
   H2O + O-Phospho-4-hydroxy-L-threonine → 4-Hydroxy-L-threonine + phosphate  (cytosol)
   Genes: WP_000781100.1 or QX48_RS21740

5. NAD-dependent threonine 4-phosphate dehydrogenase, EC 1.1.1.262
   NAD+ + O-Phospho-4-hydroxy-L-threonine ⇌ 2-Amino-3-oxo-4-phosphonooxybutyrate + H+ + NADH  (cytosol)
   Genes: 858315.3.4317_7.peg or 858315.3.4395_6.peg

6. 4-hydroxythreonine-4-phosphate dehydrogenase, EC 1.1.1.262
   2-Amino-3-oxo-4-phosphonooxybutyrate + H+ → 3-Amino-2-oxopropyl phosphate + CO2  (cytosol)
   Genes: WP_000448744.1 or QX48_RS21305 or QX48_RS20950

7. pyridoxine 5-phosphate synthase, EC 2.6.99.2
   3-Amino-2-oxopropyl phosphate + 1-deoxy-D-xylulose 5-phosphate → 2 H2O + H+ + Pyridoxine 5-phosphate + phosphate  (cytosol)
   Genes: 858315.3.816.peg

8. Pyridoxine 5-Phosphate Oxidase, EC 1.4.3.5
   O2 + Pyridoxine 5-phosphate → Hydrogen peroxide + Pyridoxal 5-phosphate  (cytosol)
   Genes: 858315.3.3776.peg

9. Pyridoxal 5-Phosphate Phosphatase, EC 3.1.3.74
   H2O + Pyridoxal 5-phosphate → phosphate + Pyridoxal  (cytosol)
   Genes: 858315.3.1163_16.peg

10. Pyridoxal Kinase, EC 2.7.1.35
   ATP + Pyridoxal → ADP + H+ + Pyridoxal 5-phosphate  (cytosol)
   Genes: 858315.3.188_11.peg or 858315.3.3778_11.peg

11. pyridoxine 5-phosphate oxidase (anaerboic, EC 1.4.3.5
   NAD+ + Pyridoxine 5-phosphate → H+ + NADH + Pyridoxal 5-phosphate  (cytosol)

12. 4-(phosphonooxy)threonine:NAD oxidoreductase
   NAD+ + O-Phospho-4-hydroxy-L-threonine ⇌ 3-Amino-2-oxopropyl phosphate + CO2 + NADH  (cytosol)
   Genes: QX48_RS21305 or QX48_RS20950 or WP_000448744.1

13. Pyridoxamine Kinase, EC 2.7.1.35
   ATP + Pyridoxamine → ADP + H+ + Pyridoxamine 5-phosphate  (cytosol)
   Genes: (WP_000789740.1 or QX48_RS18335 or QX48_RS00900) or (WP_000241686.1 or QX48_RS21745)

14. Pyridoxamine 5-Phosphate Oxidase, EC 1.4.3.5
   H2O + O2 + Pyridoxamine 5-phosphate → Hydrogen peroxide + Ammonium + Pyridoxal 5-phosphate  (cytosol)
   Genes: QX48_RS18325

15. Pyridoxine Kinase, EC 2.7.1.35
   ATP + Pyridoxine → ADP + H+ + Pyridoxine 5-phosphate  (cytosol)
   Genes: (WP_000789740.1 or QX48_RS18335 or QX48_RS00900) or (QX48_RS21745 or WP_000241686.1)

Genes: WP_000781100.1, QX48_RS21740, WP_000448744.1, QX48_RS21305, QX48_RS20950, QX48_RS17555, QX48_RS12830, 858315.3.1012.peg, 858315.3.3776.peg, 858315.3.816.peg, 858315.3.324_3.peg, 858315.3.4317_7.peg, 858315.3.4395_6.peg, QX48_RS18325, WP_000789740.1, QX48_RS18335, QX48_RS00900, WP_000241686.1, QX48_RS21745, 858315.3.188_11.peg, 858315.3.3778_11.peg, 858315.3.1163_16.peg